blankName (saracardoso/Metabolic_Models): Sphingolipid metabolism
Organism: Homo sapiens
120 reactions and 134 genes.

1. MAR00738, EC 2.3.1.50
   H+ + palmitoyl-CoA + serine -> 3-dehydrosphinganine + CO2 + CoA  (cytosol)
   Genes: SPTLC1 and SPTLC2 and SPTLC3
   Evidence: PMID 17023427, 9363775, 17331073, 11242114, 10722674, 12704216, 1317856
   KEGG R01281; MetaNetX MNXR104347

2. MAR00741, EC 1.1.1.102
   3-dehydrosphinganine + H+ + NADPH -> NADP+ + sphinganine  (cytosol)
   Genes: KDSR
   Evidence: PMID 15328338, 1317856
   Rhea 22642, 22640; KEGG R02978; MetaNetX MNXR94866

3. MAR00744, EC 2.7.1.91
   ATP + sphinganine -> ADP + H+ + sphinganine-1-phosphate  (cytosol)
   Genes: SPHK2 or DBP or SPHK1
   Evidence: PMID 10947957, 10751414, 10802064, 11410609, 2061324
   KEGG R02976; MetaNetX MNXR104439 Closed in the default model.

4. MAR00746, EC 3.1.3.4
   H2O + sphinganine-1-phosphate -> Pi + sphinganine  (cytosol)
   Genes: PLPP1 or LPIN2 or LPIN3 or LPIN1 or PLPP2 or PLPP3
   Evidence: PMID 12411432, 12815058, 7575445
   KEGG R06520; MetaNetX MNXR104280 Closed in the default model.

5. MAR00750, EC 2.3.1.24
   sphinganine + acyl-CoA pool -> CoA + dihydroceramide pool + H+  (cytosol)
   Genes: CERS4 or CERS5 or CERS2 or CERS3 or CERS6 or CERS1
   Evidence: PMID 16793762, 16100120, 18165233, 1317856, 9655376 Closed in the default model.

6. MAR00753, EC 3.5.1.23
   dihydroceramide pool + H2O <-> sphinganine + fatty acid pool  (cytosol)
   Genes: ACER3 or ASAH1 or ACER1 or ACER2 or ASAH2
   Evidence: PMID 12133002, 4475632, 5810070
   KEGG R06518

7. MAR00754, EC 1.14.-.-
   dihydroceramide pool + H+ + NADPH + O2 -> ceramide pool + 2 H2O + NADP+  (cytosol)
   Genes: DEGS1 or DEGS2
   Evidence: PMID 11937514, 9188692, 16137923, 9312549, 9677340, 8449895, 10880336, 10722759, 11937514, 8449895, 11937514, 10722759, 11937514, 8449895, 10880336, 10722759, 10880336
   MetaNetX MNXR103716 Closed in the default model.

8. MAR00736, EC 2.7.8.27
   ceramide pool + PC-LD pool -> 1,2-diacylglycerol-LD-PC pool + SM pool  (cytosol)
   Genes: SGMS2 or SGMS1
   Evidence: PMID 17449912, 14685263, 19233134, 4339164, 4817756, 17982138
   KEGG R08969; MetaNetX MNXR124952

9. MAR00795, EC 3.1.4.12
   H2O + SM pool -> ceramide pool + H+ + phosphocholine  (cytosol)
   Genes: SMPD3 or SMPD2 or SMPD4 or SMPD1 or ENPP7
   Evidence: PMID 10823942, 12885774, 37279
   KEGG R02541; MetaNetX MNXR124176 Closed in the default model.

10. MAR00758, EC 2.3.1.24
   ceramide pool + CoA + H+ -> sphingosine + acyl-CoA pool  (cytosol)
   Genes: CERS4 or CERS5 or CERS2 or CERS3 or CERS6 or CERS1
   Evidence: PMID 17713573, 1317856, 9655376
   KEGG R01496

11. MAR00773, EC 2.7.1.91
   ATP + sphingosine -> ADP + H+ + sphingosine-1-phosphate  (cytosol)
   Genes: SPHK2 or DBP or SPHK1
   Evidence: PMID 10947957, 10751414, 10802064, 11410609, 2061324
   KEGG R01926; MetaNetX MNXR104485, MNXR107234 Closed in the default model.

12. MAR00775, EC 3.1.3.4
   H2O + sphingosine-1-phosphate -> Pi + sphingosine  (cytosol)
   Genes: PLPP1 or LPIN2 or LPIN3 or LPIN1 or PLPP2 or PLPP3
   Evidence: PMID 9705349
   KEGG R06521; MetaNetX MNXR124367 Closed in the default model.

13. MAR00779, EC 4.1.2.27
   sphingosine-1-phosphate -> ethanolamine-phosphate + hexadecenal  (cytosol)
   Genes: SGPL1
   Evidence: PMID 18558101, 11018465, 2061324, 5432798
   KEGG R06516; MetaNetX MNXR104367, MNXR110314

14. MAR00748, EC 4.1.2.27
   ethanolamine-phosphate + hexadecanal -> sphinganine-1-phosphate  (cytosol)
   Genes: SGPL1
   Evidence: PMID 8558101, 11018465, 2061324, 5432798
   KEGG R02464; MetaNetX MNXR104365

15. MAR00781, EC 1.3.1.27
   H+ + hexadecenal + NADPH -> hexadecanal + NADP+  (cytosol)
   KEGG R02463; MetaNetX MNXR105474, MNXR107525

16. MAR00760, EC 2.7.1.138
   ATP + ceramide pool -> ADP + ceramide-1P pool + H+  (cytosol)
   Genes: CERK
   Evidence: PMID 11956206
   KEGG R01495; MetaNetX MNXR124175

17. MAR00767, EC 3.1.3.4
   ceramide-1P pool + H2O -> ceramide pool + Pi  (cytosol)
   Genes: PLPP1 or LPIN2 or PLPPR2 or PLPPR4 or PLPPR3 or LPIN3 or LPIN1 or PLPP2 or PLPP5 or PLPP3 or PLPP4
   Evidence: PMID 8403799
   KEGG R06522

18. MAR00761, EC 2.4.1.80
   ceramide pool + UDP-glucose -> glucosylceramide pool + H+ + UDP  (cytosol)
   Genes: UGCG
   Evidence: PMID 10856719
   KEGG R01497

19. MAR00762, EC 3.2.1.45
   glucosylceramide pool + H2O -> ceramide pool + glucose  (cytosol)
   Genes: GBA2 or GBA1 or GBA3
   Evidence: PMID 12133002, 4475632, 5810070
   KEGG R01498; MetaNetX MNXR124211 Closed in the default model.

20. Ceramide Diffusion
   ceramide pool [extracellular] <-> ceramide pool [cytosol]

21. MAR08245
   H2O + SM pool -> sphingosylphosphorylcholine + fatty acid pool  (cytosol)
   MetaNetX MNXR104486 Closed in the default model.

22. MAR08246, EC 3.1.4.12
   H2O + sphingosylphosphorylcholine -> H+ + phosphocholine + sphingosine  (cytosol)
   Genes: SMPD3 or SMPD2 or SMPD4 or SMPD1 or ENPP7
   MetaNetX MNXR104451 Closed in the default model.

23. MAR08219
   dihydroceramide pool + NADP+ -> ceramide pool + H+ + NADPH  (cytosol)
   Genes: DEGS1 or DEGS2
   MetaNetX MNXR97396

24. MAR08220
   dihydroceramide pool + FAD -> ceramide pool + FADH2  (cytosol)
   Genes: DEGS1 or DEGS2
   MetaNetX MNXR97397 Closed in the default model.

25. RE2675C
   dihydroceramide pool + H+ + NADH + O2 -> ceramide pool + 2 H2O + NAD+  (cytosol)
   Evidence: PMID 10722759, 10880336, 11937514, 8449895
   MetaNetX MNXR103716 Closed in the default model.

26. MAR00763, EC 2.7.8.3
   CDP-choline + ceramide pool -> CMP + H+ + SM pool  (endoplasmic reticulum)
   Evidence: PMID 10856719, 13610834 Closed in the default model.

27. MAR00783, EC 3.1.3.4
   H2O + sphingosine-1-phosphate -> Pi + sphingosine  (extracellular)
   Genes: PLPP1 or PLPP2 or PLPP3
   Evidence: PMID 9705349
   KEGG R06521; MetaNetX MNXR124944 Closed in the default model.

28. MAR08147, EC 2.4.1.-
   glucosylceramide pool + UDP-galactose -> H+ + LacCer pool + UDP  (Golgi apparatus)
   Genes: B3GNT3
   KEGG R03354; MetaNetX MNXR96197 Closed in the default model.

29. MAR08148, EC 2.4.1.228
   LacCer pool + UDP-galactose -> globotriaosylceramide + H+ + UDP  (Golgi apparatus)
   Genes: A4GALT
   KEGG R05960; MetaNetX MNXR95128

30. MAR08149, EC 2.4.1.79
   globotriaosylceramide + UDP-N-acetyl-D-galactosamine -> globoside + H+ + UDP  (Golgi apparatus)
   Genes: B3GALNT1
   KEGG R05962; MetaNetX MNXR96155

31. MAR08150, EC 2.4.1.-
   globoside + UDP-galactose -> galactosylgloboside + H+ + UDP  (Golgi apparatus)
   Genes: B3GALT5
   Rhea 41997, 41996; MetaNetX MNXR96165 Closed in the default model.

32. MAR08151, EC 2.4.1.-
   galactosylgloboside + UDP-N-acetylglucosamine -> glcnac-gal-globoside + H+ + UDP  (Golgi apparatus)
   Genes: B3GNT3
   MetaNetX MNXR96188 Closed in the default model.

33. MAR08152, EC 2.4.1.-
   glcnac-gal-globoside + UDP-galactose -> gal-glcnac-gal-globoside + H+ + UDP  (Golgi apparatus)
   Genes: B3GNT3
   MetaNetX MNXR96190 Closed in the default model.

34. MAR08155, EC 2.4.99.4
   CMP-N-acetylneuraminate + galactosylgloboside -> CMP + H+ + sialyl-galactosylgloboside  (Golgi apparatus)
   Genes: ST3GAL1 or ST3GAL4 or ST3GAL2
   MetaNetX MNXR104389 Closed in the default model.

35. MAR08156, EC 2.4.99.-
   CMP-N-acetylneuraminate + sialyl-galactosylgloboside -> CMP + H+ + sialyl(1,3)-sialyl(2,6)-galactosylgloboside  (Golgi apparatus)
   Genes: ST6GALNAC2
   MetaNetX MNXR104555 Closed in the default model.

36. MAR08159, EC 2.4.99.-
   CMP-N-acetylneuraminate + sialyl-galactosylgloboside -> CMP + H+ + sialyl(2,3)-sialyl(2,6)-galactosylgloboside  (Golgi apparatus)
   Genes: ST6GALNAC2
   MetaNetX MNXR104557 Closed in the default model.

37. MAR08162, EC 2.4.99.8
   CMP-N-acetylneuraminate + sialyl-galactosylgloboside -> CMP + disialylgalactosylgloboside + H+  (Golgi apparatus)
   Genes: ST8SIA1
   MetaNetX MNXR104576 Closed in the default model.

38. MAR08221, EC 2.4.1.69
   galactosylgloboside + GDP-L-fucose -> fucosyl-galactosylgloboside + GDP + H+  (Golgi apparatus)
   Genes: FUT1 or FUT2
   MetaNetX MNXR99723 Closed in the default model.

39. MAR08194, EC 2.4.1.-
   globoside + N-acetylgalactosamine -> beta-GalNAc-globoside + H2O  (Golgi apparatus)
   Genes: B3GNT3
   MetaNetX MNXR96192 Closed in the default model.

40. MAR08198, EC 2.4.1.88
   globoside + UDP-N-acetyl-D-galactosamine -> alpha-GalNAc-globoside + H+ + UDP  (Golgi apparatus)
   Genes: GBGT1
   MetaNetX MNXR100058

41. MAR08249, EC 2.4.1.-
   globotriaosylceramide + UDP-galactose -> galthcrm heparan sulfate + H+ + UDP  (Golgi apparatus)
   Genes: B3GNT3
   MetaNetX MNXR96185 Closed in the default model.

42. MAR08250, EC 2.4.1.-
   galthcrm heparan sulfate + UDP-galactose -> galgalthcrm heparan sulfate + H+ + UDP  (Golgi apparatus)
   Genes: B3GNT3
   MetaNetX MNXR96186 Closed in the default model.

43. MAR08251, EC 2.4.1.-
   galgalthcrm heparan sulfate + UDP-galactose -> galgalgalthcrm heparan sulfate + H+ + UDP  (Golgi apparatus)
   Genes: B3GNT3
   MetaNetX MNXR96187 Closed in the default model.

44. MAR08165, EC 2.4.1.92
   LacCer pool + UDP-N-acetyl-D-galactosamine -> GA2 + H+ + UDP  (Golgi apparatus)
   Genes: B4GALNT1
   KEGG R05938; MetaNetX MNXR99980 Closed in the default model.

45. MAR08166, EC 2.4.1.62
   GA2 + UDP-galactose -> GA1 + H+ + UDP  (Golgi apparatus)
   Genes: B3GALT4
   KEGG R05956; MetaNetX MNXR96157

46. MAR08167, EC 2.4.99.4
   CMP-N-acetylneuraminate + GA1 -> CMP + GM1b + H+  (Golgi apparatus)
   Genes: ST3GAL1 or ST3GAL4 or ST3GAL2
   KEGG R05957; MetaNetX MNXR104543

47. MAR08168, EC 2.4.99.-, 2.4.99.7
   CMP-N-acetylneuraminate + GM1b -> CMP + GD1alpha + H+  (Golgi apparatus)
   Genes: ST6GALNAC5 or ST6GALNAC4 or ST6GALNAC6 or ST6GALNAC3
   MetaNetX MNXR104571 Closed in the default model.

48. MAR08169, EC 2.4.99.-
   CMP-N-acetylneuraminate + GD1alpha -> CMP + GT1aalpha + H+  (Golgi apparatus)
   Genes: ST6GALNAC2
   MetaNetX MNXR104563 Closed in the default model.

49. MAR08170, EC 2.4.99.-
   CMP-N-acetylneuraminate + GT1aalpha -> CMP + GQ1balpha + H+  (Golgi apparatus)
   Genes: ST6GALNAC2
   MetaNetX MNXR104565 Closed in the default model.

50. MAR08171, EC 2.4.99.-
   CMP-N-acetylneuraminate + GM1b -> CMP + GD1c + H+  (Golgi apparatus)
   Genes: ST8SIA5
   Evidence: PMID 9199191
   KEGG R05958; MetaNetX MNXR104586

51. MAR08172, EC 2.4.99.-
   CMP-N-acetylneuraminate + GA2 -> CMP + GM2alpha + H+  (Golgi apparatus)
   Genes: ST6GALNAC2
   MetaNetX MNXR104559 Closed in the default model.

52. MAR08173, EC 2.4.1.-
   GM2alpha + UDP-galactose -> GM1alpha + H+ + UDP  (Golgi apparatus)
   Genes: B3GNT3
   MetaNetX MNXR96193 Closed in the default model.

53. MAR08174, EC 2.4.99.-
   CMP-N-acetylneuraminate + GM1alpha -> CMP + GD1beta + H+  (Golgi apparatus)
   Genes: ST6GALNAC2
   MetaNetX MNXR104561 Closed in the default model.

54. MAR08184, EC 2.4.99.9
   CMP-N-acetylneuraminate + LacCer pool -> CMP + GM3 + H+  (Golgi apparatus)
   Genes: ST3GAL5
   KEGG R05937; MetaNetX MNXR104391

55. MAR08179
   CMP-N-acetylneuraminate + GM3 -> CMP + GD3 + H+  (Golgi apparatus)
   Genes: ST8SIA1
   KEGG R05940; MetaNetX MNXR104578

56. MAR08180, EC 2.4.99.-
   CMP-N-acetylneuraminate + GD3 -> CMP + GT3 + H+  (Golgi apparatus)
   Genes: ST8SIA5
   Evidence: PMID 9199191
   KEGG R05947; MetaNetX MNXR104580

57. MAR08192, EC 2.4.1.92
   GT3 + UDP-N-acetyl-D-galactosamine -> GT2 + H+ + UDP  (Golgi apparatus)
   Genes: B4GALNT1
   KEGG R05952; MetaNetX MNXR99995

58. MAR08187, EC 2.4.1.62
   GT2 + UDP-galactose -> GT1c + H+ + UDP  (Golgi apparatus)
   Genes: B3GALT4
   KEGG R05953; MetaNetX MNXR96163

59. MAR08176, EC 2.4.99.-
   CMP-N-acetylneuraminate + GT1c -> CMP + GQ1c + H+  (Golgi apparatus)
   Genes: ST6GALNAC2
   KEGG R05954; MetaNetX MNXR104567

60. MAR08177, EC 2.4.99.-
   CMP-N-acetylneuraminate + GQ1c -> CMP + GP1c + H+  (Golgi apparatus)
   Genes: ST8SIA5
   Evidence: PMID 1606358
   MetaNetX MNXR104569 Closed in the default model.

61. MAR08183, EC 2.4.99.-
   CMP-N-acetylneuraminate + GQ1c -> CMP + GP1calpha + H+  (Golgi apparatus)
   Genes: ST8SIA5
   MetaNetX MNXR104588

62. MAR08228
   acetyl-CoA + GT3 -> 9-O-acetylated-GT3 + CoA  (Golgi apparatus)
   Genes: SLC33A1
   MetaNetX MNXR99623 Closed in the default model.

63. MAR08191, EC 2.4.1.92
   GD3 + UDP-N-acetyl-D-galactosamine -> GD2 + H+ + UDP  (Golgi apparatus)
   Genes: B4GALNT1
   KEGG R05946; MetaNetX MNXR99985

64. MAR08186, EC 2.4.1.62
   GD2 + UDP-galactose -> GD1b + H+ + UDP  (Golgi apparatus)
   Genes: B3GALT4
   KEGG R05948; MetaNetX MNXR96161

65. MAR08189, EC 2.4.99.4
   CMP-N-acetylneuraminate + GD1b -> CMP + GT1b + H+  (Golgi apparatus)
   Genes: ST3GAL1 or ST3GAL4 or ST3GAL2
   KEGG R05949; MetaNetX MNXR104547

66. MAR08178, EC 2.4.99.-
   CMP-N-acetylneuraminate + GT1b -> CMP + GQ1balpha + H+  (Golgi apparatus)
   Genes: ST6GALNAC6
   KEGG R05951; MetaNetX MNXR104574 Closed in the default model.

67. MAR08181, EC 2.4.99.-
   CMP-N-acetylneuraminate + GT1b -> CMP + GQ1b + H+  (Golgi apparatus)
   Genes: ST8SIA5
   Evidence: PMID 9199191
   KEGG R05950; MetaNetX MNXR104582

68. MAR08226
   acetyl-CoA + GD3 -> 9-O-acetylated-GD3 + CoA  (Golgi apparatus)
   Genes: SLC33A1
   MetaNetX MNXR100038 Closed in the default model.

69. MAR08190, EC 2.4.1.92
   GM3 + UDP-N-acetyl-D-galactosamine -> GM2 + H+ + UDP  (Golgi apparatus)
   Genes: B4GALNT1
   KEGG R05939; MetaNetX MNXR99982 Closed in the default model.

70. MAR08185, EC 2.4.1.62
   GM2 + UDP-galactose -> GM1 + H+ + UDP  (Golgi apparatus)
   Genes: B3GALT4
   KEGG R05941; MetaNetX MNXR96159

71. MAR08188, EC 2.4.99.4
   CMP-N-acetylneuraminate + GM1 -> CMP + GD1a + H+  (Golgi apparatus)
   Genes: ST3GAL1 or ST3GAL4 or ST3GAL2
   KEGG R05942; MetaNetX MNXR104545

72. MAR08175, EC 2.4.99.-
   CMP-N-acetylneuraminate + GD1a -> CMP + GT1aalpha + H+  (Golgi apparatus)
   Genes: ST6GALNAC6
   KEGG R05945; MetaNetX MNXR104573 Closed in the default model.

73. MAR08182, EC 2.4.99.-
   CMP-N-acetylneuraminate + GD1a -> CMP + GT1a + H+  (Golgi apparatus)
   Genes: ST8SIA5
   Evidence: PMID 9199191
   KEGG R05943; MetaNetX MNXR104584 Closed in the default model.

74. MAR08197
   beta-GalNAc-globoside + H+ + UDP -> globoside + UDP-N-acetyl-D-galactosamine  (lysosome)
   MetaNetX MNXR101901 Closed in the default model.

75. MAR08201, EC 3.2.1.49
   alpha-GalNAc-globoside + H+ + UDP -> globoside + UDP-N-acetyl-D-galactosamine  (lysosome)
   Genes: NAGA
   MetaNetX MNXR100055

76. MAR00786, EC 3.2.1.23
   H2O + LacCer pool -> galactose + glucosylceramide pool  (lysosome)
   Genes: LCT and GLB1L and GLB1 and TMPPE
   KEGG R03355; MetaNetX MNXR124161 Closed in the default model.

77. MAR08206, EC 2.8.2.11
   D-galactosyl-N-acylsphingosine + PAPS -> H+ + PAP + sulfatide galactocerebroside  (Golgi apparatus)
   Genes: GAL3ST1
   MetaNetX MNXR99929

78. MAR08209
   H2O + sulfatide galactocerebroside -> D-galactosyl-N-acylsphingosine + H+ + sulfate  (lysosome)
   Genes: ARSA
   MetaNetX MNXR95959

79. MAR08210, EC 3.2.1.46
   D-galactosyl-N-acylsphingosine + H2O -> ceramide pool + galactose  (lysosome)
   Genes: GALC
   KEGG R03617; MetaNetX MNXR99966 Closed in the default model.

80. MAR08211
   ceramide pool + H2O -> sphingosine + fatty acid pool  (lysosome)
   Genes: ASAH1
   KEGG R01494; MetaNetX MNXR96040

81. MAR08212, EC 2.8.2.11
   digalactosylceramide + PAPS -> digalactosylceramidesulfate + H+ + PAP  (Golgi apparatus)
   Genes: GAL3ST1
   KEGG R05105; MetaNetX MNXR99929 Closed in the default model.

82. MAR08217, EC 3.2.1.22
   digalactosylceramide + H2O -> D-galactosyl-N-acylsphingosine + galactose  (lysosome)
   Genes: GLA
   KEGG R04019; MetaNetX MNXR100150

83. MAR08224
   acetyl-CoA + GD3 -> 9-O-acetylated-GD3 + CoA  (cytosol)
   Genes: SLC33A1
   MetaNetX MNXR100038 Closed in the default model.

84. MAR08227
   acetyl-CoA + GT3 -> 9-O-acetylated-GT3 + CoA  (cytosol)
   Genes: SLC33A1
   MetaNetX MNXR100040 Closed in the default model.

85. MAR08233, EC 3.1.3.-
   H2O + sphinganine-1-phosphate -> Pi + sphinganine  (endoplasmic reticulum)
   Genes: SGPP1
   KEGG R06520; MetaNetX MNXR104280

86. MAR08235, EC 3.1.3.-
   H2O + sphingosine-1-phosphate -> Pi + sphingosine  (endoplasmic reticulum)
   Genes: SGPP1
   KEGG R06521; MetaNetX MNXR104282

87. MAR08238, EC 4.1.2.27
   H2O + sphingosine-1-phosphate -> ethanolamine-phosphate + H+ + palmitate  (endoplasmic reticulum)
   Genes: SGPL1
   MetaNetX MNXR104366

88. MAR08248, EC 2.4.1.80
   ceramide pool + UDP-glucose -> glucosylceramide pool + H+ + UDP  (endoplasmic reticulum)
   Genes: UGCG
   KEGG R01497; MetaNetX MNXR105082

89. MAR00765, EC 2.4.1.-
   glucosylceramide pool + UDP-galactose -> H+ + LacCer pool + UDP  (endoplasmic reticulum)
   Genes: GLT8D1 or B4GALT7 or PIGV or PIGB or POMGNT1 or B4GALT1 or UGGT2 or GALNTL5 or GALNT7 or B4GALT2 or A4GNT or B4GALT6 or PIGZ or GLT8D2 or B4GALT4 or GCNT7 or STT3A or UGGT1 or B4GALNT3 or PIGM or OGT or GBGT1 or B3GNT7 or B4GALT5 or B4GALT3 or B3GALT2 or B3GALNT2 or POGLUT1 or STT3B or B4GALNT2 or MGAT5B or B3GNT2 or B3GALT1 or FUT9 or POFUT3 or QTGAL or B3GNT4 or B3GNT5 or B3GNT8 or B3GNT3 or FUT7 or B4GALNT4 or B3GALT5 or B3GLCT or ALG1L1P or FUT4 or POFUT4 or B3GNT6 or GLT6D1 or MGAT4D or B3GNT9 or ALG1L2
   Evidence: PMID 10856719
   KEGG R03354

90. Beta-1, 4 N-Acetylgalactosaminyltransferase, EC 2.4.1.92
   UDP-N-acetyl-D-galactosamine + Galactosyl Glucosyl Ceramide -> GA2 + H+ + UDP  (Golgi apparatus)
   Genes: B4GALNT1
   Evidence: PMID 1601877, 8702839
   MetaNetX MNXR99976

91. Beta-Galactosidase, Lysosomal
   H2O + Ganglioside Gm1 -> galactose + GM2  (lysosome)
   Genes: CTSA or GALNS or GLB1 or GM2A or PSAP or NEU1

92. Hexosaminidase A, Lysosomal
   GM2 + H2O -> GM3 + N-acetylgalactosamine  (lysosome)
   Genes: HEXB and GM2A and HEXA Closed in the default model.

93. Sialidase, Lysosomal (Neu1)
   GM3 + H2O -> N-acetylneuraminate + Galactosyl Glucosyl Ceramide  (lysosome)
   Genes: CTSA and GALNS and GLB1 and NEU1 Closed in the default model.

94. Beta-Galactosidase, Lysosomal
   H2O + GA1 -> galactose + GA2  (lysosome)
   Genes: CTSA or GALNS or GLB1 or GM2A or PSAP or NEU1

95. Hexosaminidase A;Lysosomal Or Hexosaminidase B;Lysosomal
   H2O + GA2 -> N-acetylgalactosamine + Galactosyl Glucosyl Ceramide  (lysosome)
   Genes: (HEXB and GM2A and HEXA) or (HEXB and GM2A)

96. Beta-Galactosidase, Lysosomal
   H2O + GD1b -> galactose + GD2  (lysosome)
   Genes: GLB1

97. Hexosaminidase A, Lysosomal
   H2O + GD2 -> N-acetylgalactosamine + GD3  (lysosome)
   Genes: HEXB and HEXA

98. Alpha-Galactosidase, Lysosomal
   globotriaosylceramide + H2O -> galactose + Galactosyl Glucosyl Ceramide  (lysosome)
   Genes: GLA and PSAP

99. Sialidase, Cytosol (Neu2)
   GD1a + H2O -> N-acetylneuraminate + Ganglioside Gm1  (cytosol)
   Genes: NEU2 Closed in the default model.

100. Sialidase, Cytosol (Neu2)
   H2O + Ganglioside Gm1 -> GA1 + N-acetylneuraminate  (cytosol)
   Genes: NEU2 Closed in the default model.

101. Sialidase, Cytosol (Neu2)
   GD1b + H2O -> N-acetylneuraminate + Ganglioside Gm1  (cytosol)
   Genes: NEU2 Closed in the default model.

102. Sialidase, Plasma Membrane (Neu3)
   GD1c + H2O -> N-acetylneuraminate + GM1b  (extracellular) Closed in the default model.

103. Sialidase, Plasma Membrane (Neu3)
   H2O + GM1b -> N-acetylneuraminate + GA1  (extracellular)
   Genes: NEU3 Closed in the default model.

104. Sialidase, Plasma Membrane (Neu3)
   H2O + GD1a -> N-acetylneuraminate + Ganglioside Gm1  (extracellular)
   Genes: NEU3 Closed in the default model.

105. Sialidase, Plasma Membrane (Neu3)
   GQ1b + H2O -> N-acetylneuraminate + GT1b  (extracellular)
   Genes: NEU3 Closed in the default model.

106. Sialidase, Plasma Membrane (Neu3)
   H2O + GT1b -> N-acetylneuraminate + GD1b  (extracellular)
   Genes: NEU3 Closed in the default model.

107. Sialidase, Plasma Membrane (Neu3)
   H2O + GD1b -> N-acetylneuraminate + Ganglioside Gm1  (extracellular)
   Genes: NEU3 Closed in the default model.

108. Sialidase, Plasma Membrane (Neu3)
   H2O + GD2 -> GM2 + N-acetylneuraminate  (extracellular)
   Genes: NEU3 Closed in the default model.

109. Hexosaminidase A, Plasma Membrane
   H2O + GM2 -> N-acetylgalactosamine + GM3  (extracellular)
   Genes: HEXB and GM2A and HEXA Closed in the default model.

110. Sialidase, Plasma Membrane (Neu3)
   H2O + GM3 -> N-acetylneuraminate + Galactosyl Glucosyl Ceramide  (extracellular)
   Genes: NEU3 Closed in the default model.

111. Beta-Galactosidase, Plasma Membrane
   H2O + Galactosyl Glucosyl Ceramide -> galactose + glucosylceramide pool  (extracellular)
   Genes: GLB1

112. MAR00766, EC 3.2.1.23
   galactose + glucosylceramide pool -> H2O + LacCer pool  (extracellular)
   Genes: LCT or GLB1L or GLB1
   Evidence: PMID 12133002, 4475632, 5810070 Closed in the default model.

113. Beta-Glucosidase, Plasma Membrane (Gba2)
   glucosylceramide pool + H2O -> glucose + ceramide pool  (extracellular)
   Genes: GBA2 Closed in the default model.

114. Sphingomyelin Synthase 2
   PC-LD pool + ceramide pool -> SM pool + 1,2-diacylglycerol-LD-PC pool  (extracellular)
   Genes: SGMS2 Closed in the default model.

115. Alpha-N-Acetylneuraminate Alpha-2, 8-Sialyltransferase
   GM3 + CMP-N-acetylneuraminate -> CMP + H+ + GD3  (extracellular)
   Genes: ST8SIA4

116. Sialidase, Plasma Membrane (Neu3)
   H2O + GD3 -> N-acetylneuraminate + GM3  (extracellular)
   Genes: NEU3 Closed in the default model.

117. MAR00735, EC 2.7.8.27
   ceramide pool + PC-LD pool -> SM pool + 1,2-diacylglycerol-LD-PC pool  (Golgi apparatus)
   Genes: SGMS2 or SGMS1
   Evidence: PMID 17449912, 14976195, 14685263, 4339164, 4817756
   KEGG R08969; MetaNetX MNXR124952

118. MAR08242, EC 3.1.4.12
   H2O + SM pool -> ceramide pool + H+ + phosphocholine  (Golgi apparatus)
   Genes: SMPD3
   KEGG R02541; MetaNetX MNXR104449

119. Sphingomyelin Synthase
   ceramide pool + PC-LD pool -> SM pool + 1,2-diacylglycerol-LD-PC pool  (nucleus)

120. Neutral Sphingomyelinase
   H2O + SM pool -> H+ + ceramide pool + phosphocholine  (nucleus)
   Genes: SMPD3